Cysteine Metabolism in Lactobacillus animalis KCTC 3501 DSM 20602
Subsystem of EMBL GEMs Lactobacillus animalis KCTC 3501 DSM 20602, a genome-scale metabolic model of Lactobacillus animalis KCTC 3501 DSM 20602. It holds 12 reactions and 9 genes.
The model file names no subsystems; reactions are grouped by the subsystem or pathway that their identifiers have in BiGG, VMH, KEGG or MetaCyc, so a group may be only a fragment of its pathway.

- Cys-Gly + H2O → L-Cysteine + Glycine in the cytosol. Alanyl aminopeptidase (cys-gly) (EC 3.4.13.18), encoded by WP_010688709.1 or WP_010689098.1.
- O-Acetyl-L-serine + Reduced thioredoxin + Thiosulfate ⇌ Acetate + L-Cysteine + H+ + Sulfite + Oxidized thioredoxin in the cytosol. Cysteine synthase  Thiosulfate (EC 2.5.1.47, 2.5.1.49, 4.2.99.8), encoded by cysK.
- L-Cysteine + H2O → Hydrogen sulfide + Ammonium + Pyruvate in the cytosol. Cysteine Desulfhydrase (EC 4.4.1.8), encoded by WP_010688144.1.
- O-Acetyl-L-serine + Hydrogen sulfide → Acetate + L-Cysteine + H+ in the cytosol. Cysteine synthase (EC 2.5.1.65), encoded by WP_010688145.1 or cysK.
- O-Acetyl-L-serine + Hydrogen sulfide → Acetate + L-Cysteine in the cytosol. Cysteine synthase (EC 2.5.1.47, 2.5.1.65), encoded by cysK.
- ATP + GTP + H2O + Sulfate → Adenosine 5'-phosphosulfate + GDP + Phosphate + Diphosphate in the cytosol. Sulfate adenyltransferase (EC 2.7.7.4), encoded by tuf.
- Adenosine 5'-phosphosulfate + ATP → ADP + H+ + 3'-Phosphoadenylyl sulfate in the cytosol. Adenylyl-sulfate kinase (EC 2.7.1.25), encoded by WP_010690242.1.
- 3'-Phosphoadenylyl sulfate + Reduced thioredoxin → 2 H+ + Adenosine 3',5'-bisphosphate + Sulfite + Oxidized thioredoxin in the cytosol. Phosphoadenylyl-sulfate reductase (thioredoxin) (EC 1.8.4.8), encoded by trxA.
- H2O + Adenosine 3',5'-bisphosphate → AMP + Phosphate in the cytosol. 3',5'-bisphosphate nucleotidase (EC 3.1.3.7), no gene assigned.
- Acetyl-CoA + L-Serine ⇌ O-Acetyl-L-serine + CoA in the cytosol. Serine O-acetyltransferase (EC 2.3.1.30), encoded by GSR62_RS05025.
- O-Acetyl-L-serine + Thiosulfate → Acetate + S-Sulfo-L-cysteine in the cytosol. O-acetyl-L-serine sulfhydrylase (EC 2.5.1.47), encoded by cysK.
- 2 Reduced glutathione + S-Sulfo-L-cysteine → L-Cysteine + Oxidized glutathione + H+ + Sulfite in the cytosol. S-sulfo-L-cysteine sulfite lyase, no gene assigned.

Genes: WP_010690242.1, cysK, WP_010688709.1, WP_010689098.1, WP_010688144.1, WP_010688145.1, trxA, tuf, GSR62_RS05025